One subsystem of Path2Models BMID000000142026, a genome-scale metabolic model of Synechococcus sp. (strain WH8102): 19 reactions and 16 genes.
The model assigns no subsystems; reactions are grouped by the KEGG pathway of their KEGG reaction, so a group may be only a fragment of its pathway. Arrows are two-way because the pipeline did not curate directions.

1. chorismate:L-glutamine aminotransferase, EC 2.6.1.85
   chorismate(2-) + L-glutamine zwitterion ⇌ 4-amino-4-deoxychorismate(1-) + L-glutamate  (intracellular)
   Genes: SYNW2315 or SYNW2432
   KEGG R01716

2. Tetrahydrofolyl-[Glu](n):L-glutamate gamma-ligase (ADP-forming), EC 6.3.2.17
   Tetrahydrofolyl-[Glu](n) + ATP + L-glutamate ⇌ Tetrahydrofolyl-[Glu](n) + ADP + phosphate  (intracellular)
   Genes: SYNW1635
   KEGG R04241

3. Tetrahydrofolate:L-glutamate gamma-ligase (ADP-forming), EC 6.3.2.17
   ATP + (6S)-5,6,7,8-tetrahydrofolate + L-glutamate ⇌ a tetrahydrofolate-glutamate + ADP + phosphate  (intracellular)
   Genes: SYNW1635
   KEGG R00942

4. 7,8-dihydropteroate:L-glutamate ligase (ADP-forming), EC 6.3.2.12, 6.3.2.17
   H(+) + dihydrofolate(2-) + ADP + phosphate ⇌ ATP + L-glutamate + 7,8-dihydropteroate  (intracellular)
   Genes: SYNW1635
   KEGG R02237

5. 2-amino-4-hydroxy-6-hydroxymethyl-7,8-dihydropteridine-diphosphate:4-aminobenzoate 2-amino-4-hydroxydihydropteridine-6-methenyltransferase, EC 2.5.1.15
   2-Amino-4-hydroxy-6-hydroxymethyl-7,8-dihydropteridine diphosphate + 4-aminobenzoate ⇌ diphosphate(3-) + 7,8-dihydropteroate  (intracellular)
   Genes: SYNW0822
   KEGG R03067

6. 2-amino-4-hydroxy-6-hydroxymethyl-7,8-dihydropteridine:4-aminobenzoate 2-amino-4-hydroxydihydropteridine-6-methenyltransferase, EC 2.5.1.15
   H2O + 7,8-dihydropteroate ⇌ 4-aminobenzoate + 2-amino-6-(hydroxymethyl)-7,8-dihydropteridin-4-ol  (intracellular)
   Genes: SYNW0822
   KEGG R03066

7. ATP:2-amino-4-hydroxy-6-hydroxymethyl-7,8-dihydropteridine 6'-pyrophosphotransferase, EC 2.7.6.3
   H(+) + 2-Amino-4-hydroxy-6-hydroxymethyl-7,8-dihydropteridine diphosphate + AMP ⇌ ATP + 2-amino-6-(hydroxymethyl)-7,8-dihydropteridin-4-ol  (intracellular)
   Genes: SYNW0216
   KEGG R03503

8. 2-amino-4-hydroxy-6-(D-erythro-1,2,3-trihydroxypropyl)-7,8-dihydropteridine glycolaldehyde-lyase, EC 4.1.2.25
   7,8-dihydroneopterin ⇌ glycolaldehyde + 2-amino-6-(hydroxymethyl)-7,8-dihydropteridin-4-ol  (intracellular)
   Genes: SYNW1485
   KEGG R03504

9. GTP 8,9-lyase (cyclic pyranopterin monophosphate-forming), EC 4.1.99.18
   H2O + GTP ⇌ diphosphate(3-) + cyclic pyranopterin monophosphate hydrate  (intracellular)
   Genes: SYNW2460 or SYNW2468
   KEGG R09394

10. R09395
   cyclic pyranopterin monophosphate hydrate + 2 a sulfur acceptor ⇌ Molybdopterin  (intracellular)
   Genes: SYNW2472 or SYNW2473
   KEGG R09395

11. GTP 8,9-hydrolase, EC 3.5.4.16
   H(+) + H2O + GTP ⇌ Formamidopyrimidine nucleoside triphosphate  (intracellular)
   Genes: SYNW1734
   KEGG R00428

12. formamidopyrimidine nucleoside triphosphate amidohydrolase, EC 3.5.4.16
   H2O + Formamidopyrimidine nucleoside triphosphate ⇌ 2 H(+) + formate + triaminopyrimidine triphosphate  (intracellular)
   Genes: SYNW1734
   KEGG R05046

13. 2,5-Diaminopyrimidine nucleoside triphosphate mutase, EC 3.5.4.16
   H(+) + triaminopyrimidine triphosphate ⇌ 2,5-Diamino-6-(5'-triphosphoryl-3',4'-trihydroxy-2'-oxopentyl)- amino-4-oxopyrimidine  (intracellular)
   Genes: SYNW1734
   KEGG R05048

14. 2-Amino-4-hydroxy-6-(erythro-1,2,3-trihydroxypropyl) dihydropteridine triphosphate hydrolase, EC 3.5.4.16
   H(+) + H2O + 7,8-dihydroneopterin 3'-triphosphate(4-) ⇌ 2,5-Diamino-6-(5'-triphosphoryl-3',4'-trihydroxy-2'-oxopentyl)- amino-4-oxopyrimidine  (intracellular)
   Genes: SYNW1734
   KEGG R04639

15. 7-carboxy-7-carbaguanine:ammonia ligase (ADP-forming), EC 6.3.4.20
   H(+) + H2O + 7-cyano-7-deazaguanine + ADP + phosphate ⇌ NH4(+) + ATP + 7-carboxy-7-deazaguanine  (intracellular)
   Genes: SYNW2431
   KEGG R09978

16. 7-aminomethyl-7-carbaguanine:NADP+ oxidoreductase, EC 1.7.1.13
   3 H(+) + 7-cyano-7-deazaguanine + 2 NADPH ⇌ 7-ammoniomethyl-7-deazaguanine + 2 NADP(+)  (intracellular)
   Genes: SYNW0463
   KEGG R07605

17. 2-Amino-4-hydroxy-6-(erythro-1,2,3-trihydroxypropyl) dihydropteridine triphosphate phosphohydrolase (alkaline optimum), EC 3.1.3.1
   3 H2O + 7,8-dihydroneopterin 3'-triphosphate(4-) ⇌ 2 H(+) + 3 phosphate + 7,8-dihydroneopterin  (intracellular)
   Genes: SYNW0196
   KEGG R04620

18. 2-amino-4-hydroxy-6-(erythro-1,2,3-trihydroxypropyl) dihydropteridine triphosphate lyase, EC 4.2.3.12
   H(+) + triphosphate(4-) + 6-pyruvoyl-5,6,7,8-tetrahydropterin ⇌ H(+) + 7,8-dihydroneopterin 3'-triphosphate(4-)  (intracellular)
   Genes: SYNW1504 or SYNW2201
   KEGG R04286

19. 7,8-dihydroneopterin 3'-triphosphate acetaldehyde-lyase (6-carboxy-5,6,7,8-tetrahydropterin and triphosphate-forming), EC 4.1.2.50
   H(+) + H2O + 7,8-dihydroneopterin 3'-triphosphate(4-) ⇌ 2 H(+) + 6-carboxy-5,6,7,8-tetrahydropterin + triphosphate(4-) + acetaldehyde  (intracellular)
   Genes: SYNW1504 or SYNW2201
   KEGG R09959

Genes: SYNW2315, SYNW2432, SYNW1635, SYNW0822, SYNW0216, SYNW1485, SYNW1734, SYNW0196, SYNW1504, SYNW2201, SYNW2460, SYNW2468, SYNW2472, SYNW2473, SYNW2431, SYNW0463

Subsystem: Folate biosynthesis